Metabolic pathways - Sneathia vaginalis (part 3 of 3)
KEGG pathway sns01100
Organism: Sneathia vaginalis (Prokaryotes > Bacteria > Fusobacteriota > Sneathia)
Projected from a reference pathway through KEGG orthologs, so not all of it need apply to this organism.

[Further reactions]
* UMP <=> Uridine. dGTP + Uridine <=> dGDP + UMP (R01880). Catalysed by uridine kinase: VC03_01885.
* UMP <=> Uridine. dTTP + Uridine <=> dTDP + UMP (R02097). Catalysed by uridine kinase: VC03_01885.
* UMP <=> Uridine. dCTP + Uridine <=> dCDP + UMP (R02327). Catalysed by uridine kinase: VC03_01885.
* UMP <=> Uridine. dUTP + Uridine <=> dUDP + UMP (R02332). Catalysed by uridine kinase: VC03_01885.
* Riboflavin <=> FMN. FMN + H2O <=> Riboflavin + Orthophosphate (R00548, EC 3.1.3.2). Catalysed by acid phosphatase (class B): VC03_01520.
* Thiamin diphosphate <=> Thiamin monophosphate. Thiamin diphosphate + H2O <=> Thiamin monophosphate + Orthophosphate (R00615, EC 3.6.1.-). Catalysed by ribosome biogenesis GTPase / thiamine phosphate phosphatase: VC03_00815.
* Thiamin diphosphate <=> Thiamin triphosphate. Thiamin diphosphate + ADP <=> Thiamin triphosphate + AMP (R11319, EC 2.7.4.3). Catalysed by adenylate kinase: VC03_00730.
* meso-2,6-Diaminoheptanedioate <=> UDP-N-acetylmuramoyl-L-alanyl-gamma-D-glutamyl-meso-2,6-diaminopimelate. ATP + UDP-N-acetylmuramoyl-L-alanyl-D-glutamate + meso-2,6-Diaminoheptanedioate <=> ADP + Orthophosphate + UDP-N-acetylmuramoyl-L-alanyl-gamma-D-glutamyl-meso-2,6-diaminopimelate (R02788, EC 6.3.2.13). Catalysed by UDP-N-acetylmuramoyl-L-alanyl-D-glutamate--2,6-diaminopimelate ligase: VC03_02015.
* UDP-N-acetylmuramoyl-L-alanyl-gamma-D-glutamyl-meso-2,6-diaminopimelate <=> UDP-N-acetylmuramoyl-L-alanyl-D-glutamyl-6-carboxy-L-lysyl-D-alanyl-D-alanine. ATP + UDP-N-acetylmuramoyl-L-alanyl-gamma-D-glutamyl-meso-2,6-diaminopimelate + D-Alanyl-D-alanine <=> ADP + Orthophosphate + UDP-N-acetylmuramoyl-L-alanyl-D-glutamyl-6-carboxy-L-lysyl-D-alanyl-D-alanine (R04617, EC 6.3.2.10). Catalysed by UDP-N-acetylmuramoyl-tripeptide--D-alanyl-D-alanine ligase: VC03_00680.
* UDP-N-acetylmuramoyl-L-alanyl-D-glutamyl-6-carboxy-L-lysyl-D-alanyl-D-alanine <=> Undecaprenyl-diphospho-N-acetylmuramoyl-L-alanyl-D-glutamyl-meso-2,6-diaminopimeloyl-D-alanyl-D-alanine. UDP-N-acetylmuramoyl-L-alanyl-D-glutamyl-6-carboxy-L-lysyl-D-alanyl-D-alanine + di-trans,poly-cis-Undecaprenyl phosphate <=> UMP + Undecaprenyl-diphospho-N-acetylmuramoyl-L-alanyl-D-glutamyl-meso-2,6-diaminopimeloyl-D-alanyl-D-alanine (R05630, EC 2.7.8.13). Catalysed by phospho-N-acetylmuramoyl-pentapeptide-transferase: mraY (VC03_00685).
* Undecaprenyl-diphospho-N-acetylmuramoyl-L-alanyl-D-glutamyl-meso-2,6-diaminopimeloyl-D-alanyl-D-alanine <=> Undecaprenyl-diphospho-N-acetylmuramoyl-(N-acetylglucosamine)-L-alanyl-D-glutamyl-meso-2,6-diaminopimeloyl-D-alanyl-D-alanine. Undecaprenyl-diphospho-N-acetylmuramoyl-L-alanyl-D-glutamyl-meso-2,6-diaminopimeloyl-D-alanyl-D-alanine + UDP-N-acetyl-alpha-D-glucosamine <=> Undecaprenyl-diphospho-N-acetylmuramoyl-(N-acetylglucosamine)-L-alanyl-D-glutamyl-meso-2,6-diaminopimeloyl-D-alanyl-D-alanine + UDP (R05032, EC 2.4.1.227). Catalysed by UDP-N-acetylglucosamine--N-acetylmuramyl-(pentapeptide) pyrophosphoryl-undecaprenol N-acetylglucosamine transferase: VC03_00700.
* Nicotinate D-ribonucleotide <=> Nicotinate D-ribonucleoside. Nicotinate D-ribonucleotide + H2O <=> Nicotinate D-ribonucleoside + Orthophosphate (R03346, EC 3.1.3.5). Catalysed by 5'-nucleotidase / UDP-sugar diphosphatase: VC03_00480, VC03_06110.
* Nicotinate D-ribonucleoside <=> Nicotinate. Nicotinate D-ribonucleoside + Orthophosphate <=> Nicotinate + alpha-D-Ribose 1-phosphate + H+ (R02295, EC 2.4.2.1). Catalysed by purine-nucleoside phosphorylase: VC03_01785.
* NAD+ <=> NADP+. ATP + NAD+ <=> ADP + NADP+ (R00104, EC 2.7.1.23). Catalysed by NAD+ kinase: VC03_05585.
* dGDP <=> dGTP. dGTP + Pyruvate <=> dGDP + Phosphoenolpyruvate (R01858, EC 2.7.1.40). Catalysed by pyruvate kinase: VC03_04765.
* dGDP <=> dGMP. ATP + dGMP <=> ADP + dGDP (R02090, EC 2.7.4.8). Catalysed by guanylate kinase: gmk.
* dCDP <=> dCMP. ATP + dCMP <=> ADP + dCDP (R01665, EC 2.7.4.25). Catalysed by CMP/dCMP kinase: VC03_04450.
* L-Alanine <=> D-Alanine (R00401, EC 5.1.1.1). Catalysed by alanine racemase: VC03_00915, VC03_04445.
* L-Citrulline <=> L-Arginine. L-Arginine + H2O <=> L-Citrulline + Ammonia (R00552, EC 3.5.3.6). Catalysed by arginine deiminase: VC03_03970.
* Thymine <=> Thymidine. Thymidine + Orthophosphate <=> Thymine + 2-Deoxy-D-ribose 1-phosphate (R01570, EC 2.4.2.2). Catalysed by pyrimidine-nucleoside phosphorylase: deoA.
* Thymidine <=> dTMP. ATP + Thymidine <=> ADP + dTMP (R01567, EC 2.7.1.21). Catalysed by thymidine kinase: VC03_03235.
* Thymidine <=> dTMP. dTMP + H2O <=> Thymidine + Orthophosphate (R01569, EC 3.1.3.5). Catalysed by 5'-nucleotidase / UDP-sugar diphosphatase: VC03_00480, VC03_06110.
* Starch <=> Dextrin. Starch <=> Dextrin + Maltose (R02112, EC 3.2.1.133). Catalysed by cyclomaltodextrinase / maltogenic alpha-amylase / neopullulanase: VC03_01285, VC03_01795.
* Cyclomaltodextrin <=> Maltodextrin. Cyclomaltodextrin + H2O <=> Maltodextrin (R03122, EC 3.2.1.54). Catalysed by cyclomaltodextrinase / maltogenic alpha-amylase / neopullulanase: VC03_01285, VC03_01795.
* Maltodextrin <=> Maltose. Maltodextrin + H2O <=> Maltose (R11262, EC 3.2.1.133). Catalysed by cyclomaltodextrinase / maltogenic alpha-amylase / neopullulanase: VC03_01285, VC03_01795.
* Maltose <=> D-Glucose. Amylose + n D-Glucose <=> n Maltose (R05196, EC 2.4.1.25). Catalysed by 4-alpha-glucanotransferase: VC03_04835, VC03_05875.
* S-Adenosyl-L-homocysteine <=> S-Inosyl-L-homocysteine. S-Adenosyl-L-homocysteine + H2O <=> S-Inosyl-L-homocysteine + Ammonia (R00193, EC 3.5.4.28). Catalysed by 5-methylthioadenosine/S-adenosylhomocysteine deaminase: VC03_05200.
* Tetrahydrobiopterin <=> 7,8-Dihydrobiopterin. Tetrahydrobiopterin + NADP+ <=> 7,8-Dihydrobiopterin + NADPH + H+ (R11765, EC 1.5.1.3). Catalysed by dihydrofolate reductase: VC03_01380.
* Reduced FMN <=> FMN. Reduced FMN + NADP+ <=> FMN + NADPH + H+ (R05706, EC 1.5.1.39). Catalysed by FMN reductase [NAD(P)H]: VC03_01295.
* Propanoate <=> Propanoyl phosphate. ATP + Propanoate <=> ADP + Propanoyl phosphate (R01353, EC 2.7.2.1). Catalysed by acetate kinase: VC03_05150, VC03_05390.
* D-Tagatose 6-phosphate <=> D-Tagatose 1,6-bisphosphate. D-Tagatose 6-phosphate + ATP <=> D-Tagatose 1,6-bisphosphate + ADP (R03236, EC 2.7.1.11). Catalysed by 6-phosphofructokinase 1: VC03_04760.
* D-Tagatose 6-phosphate <=> D-Tagatose 1,6-bisphosphate. CTP + D-Tagatose 6-phosphate <=> CDP + D-Tagatose 1,6-bisphosphate (R03237, EC 2.7.1.11). Catalysed by 6-phosphofructokinase 1: VC03_04760.
* D-Tagatose 6-phosphate <=> D-Tagatose 1,6-bisphosphate. UTP + D-Tagatose 6-phosphate <=> UDP + D-Tagatose 1,6-bisphosphate (R03238, EC 2.7.1.11). Catalysed by 6-phosphofructokinase 1: VC03_04760.
* D-Tagatose 6-phosphate <=> D-Tagatose 1,6-bisphosphate. ITP + D-Tagatose 6-phosphate <=> IDP + D-Tagatose 1,6-bisphosphate (R03239, EC 2.7.1.11). Catalysed by 6-phosphofructokinase 1: VC03_04760.
* Glycerone <=> Glycerone phosphate. Phosphoenolpyruvate + Glycerone <=> Pyruvate + Glycerone phosphate (R01012, EC 2.7.1.121). Catalysed by phosphoenolpyruvate---glycerone phosphotransferase subunit DhaK: VC03_02335; phosphoenolpyruvate---glycerone phosphotransferase subunit DhaL: VC03_02340; phosphoenolpyruvate---glycerone phosphotransferase subunit DhaM: VC03_00935.
* 3,4-Dihydroxymandelaldehyde <=> 3,4-Dihydroxyphenylethyleneglycol. 3,4-Dihydroxyphenylethyleneglycol + NAD+ <=> 3,4-Dihydroxymandelaldehyde + NADH + H+ (R04880, EC 1.1.1.1). Catalysed by acetaldehyde dehydrogenase / alcohol dehydrogenase: VC03_05595.
* 3'-Phosphoadenylyl sulfate <=> Adenylyl sulfate. 3'-Phosphoadenylyl sulfate + H2O <=> Adenylyl sulfate + Orthophosphate (R00508, EC 3.1.3.7). Catalysed by bifunctional oligoribonuclease and PAP phosphatase NrnA: VC03_05230.
* Galactitol <=> Galactitol 1-phosphate. Galactitol + Protein N(pi)-phospho-L-histidine <=> Galactitol 1-phosphate + Protein histidine (R05570, EC 2.7.1.200). Catalysed by galactitol PTS system EIIA component: VC03_02315; galactitol PTS system EIIB component: VC03_02320; galactitol PTS system EIIC component: VC03_02325.
* sn-Glycerol 3-phosphate <=> Glycerone phosphate. sn-Glycerol 3-phosphate + NAD+ <=> Glycerone phosphate + NADH + H+ (R00842, EC 1.1.1.94). Catalysed by glycerol-3-phosphate dehydrogenase (NAD(P)+): VC03_02545.
* sn-Glycerol 3-phosphate <=> Glycerone phosphate. sn-Glycerol 3-phosphate + NADP+ <=> Glycerone phosphate + NADPH + H+ (R00844, EC 1.1.1.94). Catalysed by glycerol-3-phosphate dehydrogenase (NAD(P)+): VC03_02545.
* sn-Glycerol 3-phosphate <=> 1-Acyl-sn-glycerol 3-phosphate. Acyl phosphate + sn-Glycerol 3-phosphate <=> 1-Acyl-sn-glycerol 3-phosphate + Orthophosphate (R12241, EC 2.3.1.275). Catalysed by acyl phosphate:glycerol-3-phosphate acyltransferase: VC03_02540.
* 1,2-Diacyl-sn-glycerol <=> Phosphatidate. ATP + 1,2-Diacyl-sn-glycerol <=> ADP + Phosphatidate (R02240, EC 2.7.1.107). Catalysed by diacylglycerol kinase (ATP): VC03_02060.
* 1,2-Diacyl-sn-glycerol <=> 3-D-Glucosyl-1,2-diacylglycerol. UDP-glucose + 1,2-Diacyl-sn-glycerol <=> UDP + 3-D-Glucosyl-1,2-diacylglycerol (R02689, EC 2.4.1.315). Catalysed by processive 1,2-diacylglycerol beta-glucosyltransferase: VC03_04930.
* 3-D-Glucosyl-1,2-diacylglycerol <=> Diglucosyldiacylglycerol. 3-D-Glucosyl-1,2-diacylglycerol + UDP-glucose <=> Diglucosyldiacylglycerol + UDP (R04377, EC 2.4.1.315). Catalysed by processive 1,2-diacylglycerol beta-glucosyltransferase: VC03_04930.
* N-Acetyl-D-glucosamine 6-phosphate <=> D-Glucosamine 6-phosphate. N-Acetyl-D-glucosamine 6-phosphate + H2O <=> D-Glucosamine 6-phosphate + Acetate (R02059, EC 3.5.1.25). Catalysed by N-acetylglucosamine-6-phosphate deacetylase: VC03_01200.
* CDP-diacylglycerol <=> Phosphatidylglycerophosphate. CDP-diacylglycerol + sn-Glycerol 3-phosphate <=> CMP + Phosphatidylglycerophosphate (R01801, EC 2.7.8.5). Catalysed by CDP-diacylglycerol---glycerol-3-phosphate 3-phosphatidyltransferase: VC03_02640.
* D-Glucose 6-phosphate <=> D-Glucose. ATP + D-Glucose <=> ADP + D-Glucose 6-phosphate (R00299, EC 2.7.1.2). Catalysed by glucokinase: VC03_04790.
* D-Glucose 6-phosphate <=> D-Fructose 6-phosphate (R00771, EC 5.3.1.9). Catalysed by glucose-6-phosphate isomerase: VC03_01280.
* Cys-Gly <=> Glycine + L-Cysteine. Cys-Gly + H2O <=> L-Cysteine + Glycine (R00899, EC 3.4.11.1, 3.4.13.-). Catalysed by leucyl aminopeptidase: VC03_04680; dipeptidase D: VC03_01075.
* R-S-Cysteinylglycine <=> S-Substituted L-cysteine. R-S-Cysteinylglycine + H2O <=> S-Substituted L-cysteine + Glycine (R04951, EC 3.4.11.1, 3.4.13.-). Catalysed by leucyl aminopeptidase: VC03_04680; dipeptidase D: VC03_01075.
* Peptide <=> L-Proline. Peptide + H2O <=> L-Proline + Peptide (R00135, EC 3.4.11.5). Catalysed by proline iminopeptidase: VC03_03140.
* 4-Hydroxy-2-oxoglutarate <=> Glyoxylate. 4-Hydroxy-2-oxoglutarate <=> Pyruvate + Glyoxylate (R00470, EC 4.1.3.42). Catalysed by 2-dehydro-3-deoxyphosphogluconate aldolase / (4S)-4-hydroxy-2-oxoglutarate aldolase: VC03_04695.
* L-Asparagine <=> L-Aspartate. ATP + L-Aspartate + Ammonia <=> AMP + Diphosphate + L-Asparagine (R00483, EC 6.3.1.1). Catalysed by aspartate--ammonia ligase: VC03_04980.
* ITP <=> IMP. ITP + H2O <=> IMP + Diphosphate (R00720, EC 3.6.1.66). Catalysed by XTP/dITP diphosphohydrolase: VC03_05945.
* Ethanol <=> Acetaldehyde. Ethanol + NAD+ <=> Acetaldehyde + NADH + H+ (R00754, EC 1.1.1.1). Catalysed by acetaldehyde dehydrogenase / alcohol dehydrogenase: VC03_05595.
* D-Ribose <=> D-Ribose 5-phosphate. ATP + D-Ribose <=> ADP + D-Ribose 5-phosphate (R01051, EC 2.7.1.15). Catalysed by ribokinase: VC03_06360.
* ADP-ribose <=> D-Ribose 5-phosphate. ADP-ribose + H2O <=> AMP + D-Ribose 5-phosphate (R01054, EC 3.6.1.13, 3.6.1.-). Catalysed by ADP-ribose diphosphatase: VC03_06065.
* Butanal <=> Butanoyl-CoA. Butanal + CoA + NAD+ <=> Butanoyl-CoA + NADH + H+ (R01172, EC 1.2.1.10). Catalysed by acetaldehyde dehydrogenase / alcohol dehydrogenase: VC03_05595.
* D-Xylose <=> D-Xylulose (R01432, EC 5.3.1.5). Catalysed by xylose isomerase: VC03_02145.
* Deoxycytidine <=> dCMP. dCMP + H2O <=> Deoxycytidine + Orthophosphate (R01664, EC 3.1.3.5). Catalysed by 5'-nucleotidase / UDP-sugar diphosphatase: VC03_00480, VC03_06110.
* (R)-S-Lactoylglutathione <=> (R)-Lactate. (R)-S-Lactoylglutathione + H2O <=> Glutathione + (R)-Lactate (R01736, EC 3.1.2.6). Catalysed by hydroxyacylglutathione hydrolase: VC03_05265.
* Nicotinamide-beta-riboside <=> Nicotinamide. Nicotinamide-beta-riboside + Orthophosphate <=> Nicotinamide + alpha-D-Ribose 1-phosphate (R02294, EC 2.4.2.1). Catalysed by purine-nucleoside phosphorylase: VC03_01785.
* Nicotinamide-beta-riboside <=> Nicotinamide D-ribonucleotide. Nicotinamide D-ribonucleotide + H2O <=> Nicotinamide-beta-riboside + Orthophosphate (R02323, EC 3.1.3.5). Catalysed by 5'-nucleotidase / UDP-sugar diphosphatase: VC03_00480, VC03_06110.
* Nicotinamide D-ribonucleotide <=> Nicotinamide. Nicotinamide D-ribonucleotide + Diphosphate <=> Nicotinamide + 5-Phospho-alpha-D-ribose 1-diphosphate (R01271, EC 2.4.2.12). Catalysed by nicotinamide phosphoribosyltransferase: VC03_03640.
* Deoxycytidine <=> Deoxyuridine. Deoxycytidine + H2O <=> Deoxyuridine + Ammonia (R02485, EC 3.5.4.5). Catalysed by cytidine deaminase: VC03_01790.
* Deoxyuridine <=> dUMP. ATP + Deoxyuridine <=> ADP + dUMP (R02099, EC 2.7.1.21). Catalysed by thymidine kinase: VC03_03235.
* Deoxyuridine <=> dUMP. dUMP + H2O <=> Deoxyuridine + Orthophosphate (R02102, EC 3.1.3.5). Catalysed by 5'-nucleotidase / UDP-sugar diphosphatase: VC03_00480, VC03_06110.
* Deoxyuridine <=> Uracil. Deoxyuridine + Orthophosphate <=> Uracil + 2-Deoxy-D-ribose 1-phosphate (R02484, EC 2.4.2.2, 2.4.2.1). Catalysed by pyrimidine-nucleoside phosphorylase: deoA; purine-nucleoside phosphorylase: VC03_01785.
* beta-D-Fructose 6-phosphate <=> alpha-D-Glucose 6-phosphate. alpha-D-Glucose 6-phosphate <=> beta-D-Fructose 6-phosphate (R02740, EC 5.3.1.9). Catalysed by glucose-6-phosphate isomerase: VC03_01280.
* 2-Deoxy-D-ribose 1-phosphate <=> 2-Deoxy-D-ribose 5-phosphate (R02749, EC 5.4.2.7). Catalysed by phosphopentomutase: VC03_00090.
* 2-Deoxy-D-ribose 5-phosphate <=> D-Glyceraldehyde 3-phosphate. 2-Deoxy-D-ribose 5-phosphate <=> D-Glyceraldehyde 3-phosphate + Acetaldehyde (R01066, EC 4.1.2.4). Catalysed by deoxyribose-phosphate aldolase: VC03_01780.
* 2-Deoxy-D-ribose 5-phosphate <=> Deoxyribose. 2-Deoxy-D-ribose 5-phosphate + ADP <=> Deoxyribose + ATP (R02750, EC 2.7.1.15). Catalysed by ribokinase: VC03_06360.
* UDP-N-acetylmuramoyl-L-alanine <=> UDP-N-acetylmuramoyl-L-alanyl-D-glutamate. ATP + UDP-N-acetylmuramoyl-L-alanine + D-Glutamate <=> ADP + Orthophosphate + UDP-N-acetylmuramoyl-L-alanyl-D-glutamate (R02783, EC 6.3.2.9). Catalysed by UDP-N-acetylmuramoylalanine--D-glutamate ligase: VC03_00690.
* UDP-N-acetylmuramoyl-L-alanyl-gamma-D-glutamyl-L-lysine <=> UDPMurNAc(oyl-L-Ala-D-gamma-Glu-L-Lys-D-Ala-D-Ala). ATP + UDP-N-acetylmuramoyl-L-alanyl-gamma-D-glutamyl-L-lysine + D-Alanyl-D-alanine <=> ADP + Orthophosphate + UDPMurNAc(oyl-L-Ala-D-gamma-Glu-L-Lys-D-Ala-D-Ala) (R04573, EC 6.3.2.10). Catalysed by UDP-N-acetylmuramoyl-tripeptide--D-alanyl-D-alanine ligase: VC03_00680.
* UDPMurNAc(oyl-L-Ala-D-gamma-Glu-L-Lys-D-Ala-D-Ala) <=> MurAc(oyl-L-Ala-D-gamma-Glu-L-Lys-D-Ala-D-Ala)-diphospho-undecaprenol. UDPMurNAc(oyl-L-Ala-D-gamma-Glu-L-Lys-D-Ala-D-Ala) + di-trans,poly-cis-Undecaprenyl phosphate <=> UMP + MurAc(oyl-L-Ala-D-gamma-Glu-L-Lys-D-Ala-D-Ala)-diphospho-undecaprenol (R05629, EC 2.7.8.13). Catalysed by phospho-N-acetylmuramoyl-pentapeptide-transferase: mraY.
* MurAc(oyl-L-Ala-D-gamma-Glu-L-Lys-D-Ala-D-Ala)-diphospho-undecaprenol <=> Undecaprenyl-diphospho-N-acetylmuramoyl-(N-acetylglucosamine)-L-alanyl-gamma-D-glutamyl-L-lysyl-D-alanyl-D-alanine. MurAc(oyl-L-Ala-D-gamma-Glu-L-Lys-D-Ala-D-Ala)-diphospho-undecaprenol + UDP-N-acetyl-alpha-D-glucosamine <=> Undecaprenyl-diphospho-N-acetylmuramoyl-(N-acetylglucosamine)-L-alanyl-gamma-D-glutamyl-L-lysyl-D-alanyl-D-alanine + UDP (R05662, EC 2.4.1.227). Catalysed by UDP-N-acetylglucosamine--N-acetylmuramyl-(pentapeptide) pyrophosphoryl-undecaprenol N-acetylglucosamine transferase: VC03_00700.
* XTP <=> Xanthosine 5'-phosphate. XTP + H2O <=> Xanthosine 5'-phosphate + Diphosphate (R02720, EC 3.6.1.66). Catalysed by XTP/dITP diphosphohydrolase: VC03_05945.
* 3-Mercaptolactate <=> Mercaptopyruvate. 3-Mercaptolactate + NAD+ <=> Mercaptopyruvate + NADH + H+ (R03104, EC 1.1.1.27). Catalysed by L-lactate dehydrogenase: VC03_02410.
* UDP-N-acetylmuramoyl-L-alanine <=> UDP-N-acetylmuramate. ATP + UDP-N-acetylmuramate + L-Alanine <=> ADP + Orthophosphate + UDP-N-acetylmuramoyl-L-alanine (R03193, EC 6.3.2.8). Catalysed by UDP-N-acetylmuramate--alanine ligase: VC03_00705.
* 2',3'-Cyclic AMP <=> 3'-AMP. 2',3'-Cyclic AMP + H2O <=> 3'-AMP (R03537, EC 3.1.4.16). Catalysed by 2',3'-cyclic-nucleotide 2'-phosphodiesterase: VC03_04460.
* 2',3'-Cyclic UMP <=> 3'-UMP. 2',3'-Cyclic UMP + H2O <=> 3'-UMP (R03538, EC 3.1.4.16). Catalysed by 2',3'-cyclic-nucleotide 2'-phosphodiesterase: VC03_04460.
* Carbamate <=> Carbamoyl phosphate. ATP + Carbamate <=> ADP + Carbamoyl phosphate (R01395, EC 2.7.2.2). Catalysed by carbamate kinase: VC03_03960.
* D-Allose 6-phosphate <=> D-Allulose 6-phosphate (R09030, EC 5.3.1.6). Catalysed by ribose 5-phosphate isomerase B: VC03_00985.
* L-Selenocysteine <=> L-Alanine + Hydrogen selenide. L-Selenocysteine + Reduced acceptor <=> Hydrogen selenide + L-Alanine + Acceptor (R03599, EC 4.4.1.16). Catalysed by cysteine desulfurase / selenocysteine lyase: VC03_01245.
* Glutaminyl-tRNA <=> L-Glutamyl-tRNA(Gln). Glutaminyl-tRNA + L-Glutamate + Orthophosphate + ADP <=> L-Glutamyl-tRNA(Gln) + L-Glutamine + ATP + H2O (R03905, EC 6.3.5.7). Catalysed by aspartyl-tRNA(Asn)/glutamyl-tRNA(Gln) amidotransferase subunit A: gatA (VC03_06310); aspartyl-tRNA(Asn)/glutamyl-tRNA(Gln) amidotransferase subunit B: VC03_06305; aspartyl-tRNA(Asn)/glutamyl-tRNA(Gln) amidotransferase subunit C: VC03_06315.
* 2',3'-Cyclic CMP <=> 3'-CMP. 2',3'-Cyclic CMP + H2O <=> 3'-CMP (R03929, EC 3.1.4.16). Catalysed by 2',3'-cyclic-nucleotide 2'-phosphodiesterase: VC03_04460.
* L-Selenocystathionine <=> Selenohomocysteine. L-Selenocystathionine + H2O <=> Selenohomocysteine + Ammonia + Pyruvate (R04941, EC 4.4.1.13). Catalysed by cysteine-S-conjugate beta-lyase: VC03_04285, VC03_04865.
* Selenohomocysteine <=> L-Selenomethionine. Selenohomocysteine + 5-Methyltetrahydropteroyltri-L-glutamate <=> L-Selenomethionine + Tetrahydropteroyltri-L-glutamate (R09365, EC 2.1.1.14). Catalysed by 5-methyltetrahydropteroyltriglutamate--homocysteine methyltransferase: VC03_00165.
* L-Selenomethionine <=> Selenomethionyl-tRNA(Met). ATP + L-Selenomethionine + tRNA(Met) <=> AMP + Diphosphate + Selenomethionyl-tRNA(Met) (R04773, EC 6.1.1.10). Catalysed by methionyl-tRNA synthetase: VC03_04270.
* D-Urobilinogen <=> Bilirubin beta-diglucuronide. Bilirubin beta-diglucuronide + 2 H2O + 3 Reduced acceptor <=> D-Urobilinogen + 2 D-Glucuronate + 3 Acceptor (R04979, EC 3.2.1.31). Catalysed by beta-glucuronidase: VC03_04715.
* 2',3'-Cyclic GMP <=> Guanosine 3'-phosphate. 2',3'-Cyclic GMP + H2O <=> Guanosine 3'-phosphate (R05135, EC 3.1.4.16). Catalysed by 2',3'-cyclic-nucleotide 2'-phosphodiesterase: VC03_04460.
* trans-3-Chloroallyl aldehyde <=> trans-3-Chloro-2-propene-1-ol. trans-3-Chloro-2-propene-1-ol + NAD+ <=> trans-3-Chloroallyl aldehyde + NADH + H+ (R05233, EC 1.1.1.1). Catalysed by acetaldehyde dehydrogenase / alcohol dehydrogenase: VC03_05595.
* cis-3-Chloroallyl aldehyde <=> cis-3-Chloro-2-propene-1-ol. cis-3-Chloro-2-propene-1-ol + NAD+ <=> cis-3-Chloroallyl aldehyde + NADH + H+ (R05234, EC 1.1.1.1). Catalysed by acetaldehyde dehydrogenase / alcohol dehydrogenase: VC03_05595.
* (R)-Lipoate <=> Lipoyl-AMP. ATP + (R)-Lipoate <=> Diphosphate + Lipoyl-AMP (R07770, EC 6.3.1.20). Catalysed by lipoate---protein ligase: VC03_00885.
* N-Acetyl-D-galactosamine <=> N-Acetyl-D-galactosamine 6-phosphate. N-Acetyl-D-galactosamine + Protein N(pi)-phospho-L-histidine <=> N-Acetyl-D-galactosamine 6-phosphate + Protein histidine (R08366, EC 2.7.1.-). Catalysed by N-acetylgalactosamine PTS system EIIA component: VC03_02195.
* D-Galactosamine <=> D-Galactosamine 6-phosphate. D-Galactosamine + Protein N(pi)-phospho-L-histidine <=> D-Galactosamine 6-phosphate + Protein histidine (R08367, EC 2.7.1.-). Catalysed by N-acetylgalactosamine PTS system EIIA component: VC03_02195.
* (R)-Lipoate <=> Enzyme N6-(lipoyl)lysine. ATP + (R)-Lipoate + [Lipoyl-carrier protein]-L-lysine <=> Protein N6-(lipoyl)lysine + AMP + Diphosphate (R11143, EC 6.3.1.20). Catalysed by lipoate---protein ligase: VC03_00885.
* (R)-Lipoate <=> Lipoylprotein. ATP + (R)-Lipoate + Glycine cleavage system H <=> Lipoylprotein + AMP + Diphosphate (R12433, EC 6.3.1.20). Catalysed by lipoate---protein ligase: VC03_00885.
* Dihydrolipoate <=> Dihydrolipoyl-AMP. ATP + Dihydrolipoate <=> Dihydrolipoyl-AMP + Diphosphate (R12434). Catalysed by lipoate---protein ligase: VC03_00885.

[Other genes on the map]
* VC03_01460: hypothetical protein [K02107]
* VC03_06400: ATP synthase F0 subunit alpha [K02108]
* VC03_06390: ATP synthase subunit B [K02109]
* VC03_06395: ATP F0F1 synthase subunit C [K02110]
* VC03_06380: ATP F0F1 synthase subunit alpha [K02111; EC 7.1.2.2, 7.2.2.1]
* VC03_06370: ATP F0F1 synthase subunit beta [K02112; EC 7.1.2.2, 7.2.2.1]
* VC03_06385: hypothetical protein [K02113]
* VC03_06365: hypothetical protein [K02114]
* VC03_06375: ATP synthase subunit gamma [K02115]
* VC03_01490: ATP synthase subunit A [K02117; EC 7.1.2.2, 7.2.2.1]
* VC03_01495: ATP synthase subunit B [K02118]
* VC03_01480: hypothetical protein [K02119]
* VC03_01500: ATP synthase subunit D [K02120]
* VC03_01475: hypothetical protein [K02121]
* VC03_01485: ATP synthase subunit F [K02122]
* VC03_01465: hypothetical protein [K02123]
* VC03_01470: ATP synthase subunit K [K02124]
* nagB (VC03_00255): glucosamine-6-phosphate deaminase [K02564; EC 3.5.99.6]
* VC03_03595: penicillin-binding protein [K05366; EC 2.4.99.28, 3.4.16.4]
* VC03_05815: penicillin-binding protein [K05515; EC 3.4.16.4]
* VC03_02660: hypothetical protein [K07258; EC 3.4.16.4]
* VC03_00105: beta-lactamase [K21469; EC 3.4.16.4]

[Modules complete in this genome]
* C10-C20 isoprenoid biosynthesis, bacteria (M00364)
* beta-Oxidation, acyl-CoA synthesis (M00086)
* Glycolysis, core module involving three-carbon compounds (M00002)
* PRPP biosynthesis, ribose-5P => PRPP (M00005)
* Glycolysis (Embden-Meyerhof pathway), glucose => pyruvate (M00001)
* Pentose phosphate pathway, non-oxidative phase, fructose-6P => ribose-5P (M00007)
* UDP-Glc biosynthesis, Glc => UDP-Glc (M00549)
* F-type ATPase, prokaryotes and chloroplasts (M00157)
* V/A-type ATPase, prokaryotes (M00159)
* Phosphate acetyltransferase-acetate kinase pathway, acetyl-CoA => acetate (M00579)
* Pyruvate oxidation, pyruvate => acetyl-CoA (M00307)
* Glycogen biosynthesis, glucose-1P => glycogen/starch (M00854)
* UDP-GlcNAc biosynthesis, prokaryotes, Fru-6P => UDP-GlcNAc (M00909)
* Pyridoxal phosphate biosynthesis, R5P + glyceraldehyde-3P + glutamine => pyridoxal-P (M00916)
* UDP-MurNAc biosynthesis, Fru-6P => UDP-MurNAc (M00995)

[Related pathways]
* Glycolysis / Gluconeogenesis; Citrate cycle (TCA cycle); Pentose phosphate pathway; Pentose and glucuronate interconversions; Fructose and mannose metabolism; Galactose metabolism; Ascorbate and aldarate metabolism; Fatty acid biosynthesis; Fatty acid degradation; Oxidative phosphorylation; Arginine biosynthesis; Purine metabolism; Pyrimidine metabolism; Alanine, aspartate and glutamate metabolism; Glycine, serine and threonine metabolism; Monobactam biosynthesis; Cysteine and methionine metabolism; Valine, leucine and isoleucine degradation; Lysine biosynthesis; Lysine degradation; Arginine and proline metabolism; Tyrosine metabolism; Tryptophan metabolism; Phenylalanine, tyrosine and tryptophan biosynthesis; Taurine and hypotaurine metabolism; Selenocompound metabolism; D-Amino acid metabolism; Glutathione metabolism; Starch and sucrose metabolism; Amino sugar and nucleotide sugar metabolism; Streptomycin biosynthesis; O-Antigen nucleotide sugar biosynthesis; Peptidoglycan biosynthesis; Teichoic acid biosynthesis; Glycerolipid metabolism; Glycerophospholipid metabolism; Pyruvate metabolism; Chloroalkane and chloroalkene degradation; Naphthalene degradation; Glyoxylate and dicarboxylate metabolism; Propanoate metabolism; Butanoate metabolism; One carbon pool by folate; Methane metabolism; Carbon fixation by Calvin cycle; Other carbon fixation pathways; Thiamine metabolism; Riboflavin metabolism; Nicotinate and nicotinamide metabolism; Pantothenate and CoA biosynthesis; Lipoic acid metabolism; Folate biosynthesis; Porphyrin metabolism; Terpenoid backbone biosynthesis; Limonene degradation; Sulfur metabolism
